AGORA2 Streptococcus agalactiae GB00245: Folate metabolism
Organism: Streptococcus agalactiae GB00245
29 reactions and 28 genes.

reaction | equation | compartment | EC | gene rule | PMID
ADCS: 4-amino-4-deoxychorismate synthase | chorismate + L-glutamine -> 4-amino-4-deoxychorismate + L-glutamate | cytosol | 2.6.1.85 | 1154911.3.1341_22.peg or 1154911.3.702_21.peg | -
ADCL: 4-aminobenzoate synthase | 4-amino-4-deoxychorismate -> 4-Aminobenzoate + H+ + Pyruvate | cytosol | 4.1.3.38 | 1154911.3.1341_22.peg | -
DHPS: dihydropteroate synthase | 2-Amino-4-hydroxy-6-hydroxymethyl-7,8-dihydropteridine + 4-Aminobenzoate -> Dihydropteroate + H2O | cytosol | 2.5.1.15 | (WP_000690163.1 or SAG0320_RS109925) or aroA | -
DHFS: dihydrofolate synthase | ATP + Dihydropteroate + L-glutamate -> ADP + 7,8-Dihydrofolate + H+ + phosphate | cytosol | 6.3.2.12 | 1154911.3.1897_11_19.peg | -
DHFOR2: dihydrofolate reductase | 7,8-Dihydrofolate + NADP+ <-> Folate + NADPH | cytosol | 1.5.1.3 | SAG0320_RS118815 or WP_000358407.1 or QOR44_RS06445 | -
DHFR: Dihydrofolate Reductase | 7,8-Dihydrofolate + H+ + NADPH <-> NADP+ + 5,6,7,8-Tetrahydrofolate | cytosol | 1.5.1.3 | 1154911.3.70_12.peg | -
5MTHFGLUNFT: 5-Formyltetrahydrofolate:L-glutamate N-formiminotransferase | 5-formyltetrahydrofolate(2-) + L-glutamate <-> H+ + N-Formyl-L-glutamate + 5,6,7,8-Tetrahydrofolate | cytosol | - | fmt or SAG0320_RS114100 | -
FPGS_tm: TetrahydrofolateL-glutamate gamma-ligase (ADP-forming) | ATP + L-glutamate + 5,6,7,8-Tetrahydrofolate -> ADP + H+ + phosphate + Tetrahydrofolyl-[Glu](2) | cytosol | 6.3.2.17 | 1154911.3.1897_11_19.peg | -
FTHFL: Formate-Tetrahydrofolate Ligase | ATP + Formate + 5,6,7,8-Tetrahydrofolate -> 10-Formyltetrahydrofolate + ADP + phosphate | cytosol | 6.3.2.17 | SAG0320_RS110210 or WP_000845307.1 | -
FPGS7: Folylpolyglutamate Synthetase (10Fthf) | 10-Formyltetrahydrofolate + ATP + 4 L-glutamate -> 10-formyltetrahydrofolate-[Glu](5) + ADP + 3 H2O + H+ + phosphate | cytosol | 6.3.2.17 | (WP_000222112.1 or SAG0320_RS109915) and SAG0320_RS109915 | -
MTHFC: Methenyltetrahydrofolate Cyclohydrolase | H2O + 5,10-Methenyltetrahydrofolate <-> 10-Formyltetrahydrofolate + H+ | cytosol | 3.5.4.9 | (SAG0320_RS110210 or WP_000845307.1) or (SAG0320_RS115530 and SAG0320_RS115530) | -
GLUFORT: Glutamate formiminotransferase (EC 2.1.2.5) @ Glutamate formyltransferase | 5-Formiminotetrahydrofolate + L-glutamate <-> N-Formimidoyl-L-glutamate + H+ + 5,6,7,8-Tetrahydrofolate | cytosol | 2.1.2.5 | SAG0320_RS114100 or fmt | -
GLYCL: Glycine Cleavage System | Glycine + NAD+ + 5,6,7,8-Tetrahydrofolate -> CO2 + 5,10-Methylenetetrahydrofolate + NADH + Ammonium | cytosol | 2.1.2.10 | SAG0320_RS116000 or WP_000686116.1 | -
METFR: methylenetetrahydrofolate reductase NADPH2 | 5-Methyltetrahydrofolate + NADP+ <-> 2 H+ + 5,10-Methylenetetrahydrofolate + NADPH | cytosol | 1.5.1.20 | SAG0320_RS118615 | -
MTHFD: Methylenetetrahydrofolate Dehydrogenase (NADP) | 5,10-Methylenetetrahydrofolate + NADP+ <-> 5,10-Methenyltetrahydrofolate + NADPH | cytosol | 1.5.1.5 | SAG0320_RS115530 and SAG0320_RS115530 | -
FOMETR: aminomethyltransferase | 5-formyltetrahydrofolate(2-) + H+ <-> H2O + 5,10-Methenyltetrahydrofolate | cytosol | - | SAG0320_RS116000 or WP_000686116.1 | -
THFHL: rxn03005 | N2-Formyl-N1-(5-phospho-D-ribosyl)glycinamide + 2 H+ + 5,6,7,8-Tetrahydrofolate <-> N1-(5-Phospho-D-ribosyl)glycinamide + H2O + 5,10-Methenyltetrahydrofolate | cytosol | - | SAG0320_RS116000 or WP_000686116.1 | -
FOLD3: dihydropteroate synthase | 2-Amino-4-hydroxy-6-hydroxymethyl-7,8-dihydropteridine diphosphate + 4-Aminobenzoate -> Dihydropteroate + Diphosphate | cytosol | 2.5.1.15 | 1154911.3.1895.peg | -
AKP1: alkaline phosphatase (Dihydroneopterin) | 7,8-dihydroneopterin 3-triphosphate(4-) + 3 H2O -> Dihydroneopterin + 2 H+ + 3 phosphate | cytosol | 3.1.3.1 | QOR44_RS06790 | -
DHNPA: dihydroneopterin aldolase | Dihydroneopterin -> 2-Amino-4-hydroxy-6-hydroxymethyl-7,8-dihydropteridine + glycolaldehyde | cytosol | 4.1.2.25 | 1154911.3.1894_7.peg | -
HPPK: 2-amino-4-hydroxy-6-hydroxymethyldihydropteridine diphosphokinase | 2-Amino-4-hydroxy-6-hydroxymethyl-7,8-dihydropteridine + ATP -> 2-Amino-4-hydroxy-6-hydroxymethyl-7,8-dihydropteridine diphosphate + AMP + H+ | cytosol | 2.7.6.3 | 1154911.3.1893.peg | -
DAPMDH: Meso-diaminopimelate D-dehydrogenase | meso-2,6-Diaminoheptanedioate + H2O + NADP+ <-> H+ + L-2-Amino-6-oxopimelate + NADPH + Ammonium | cytosol | 1.4.1.16 | WP_000200433.1 | -
DNTPPA: Dihydroneopterin triphosphate pyrophosphatase | 7,8-dihydroneopterin 3-triphosphate(4-) + H2O -> Dihydroneopterin monophosphate + H+ + Diphosphate | cytosol | 3.6.1.- | - | -
DNMPPA: Dihydroneopterin monophosphate dephosphorylase | Dihydroneopterin monophosphate + H2O -> Dihydroneopterin + phosphate | cytosol | 3.6.1.- | - | -
FTHFCL: 5-Formethyltetrahydrofolate Cyclo-Ligase | 5-formyltetrahydrofolate(2-) + ATP -> ADP + 5,10-Methenyltetrahydrofolate + phosphate | cytosol | 6.3.3.2 | WP_000412417.1 or SAG0320_RS114475 | -
r0120: GTP 7, 8-8, 9-Dihydrolase | GTP + H2O -> Formamidopyrimidine nucleoside triphosphate | cytosol | 3.5.4.16 | SAG0320_RS109920 | -
r0775: Formamidopyrimidine Nucleoside Triphosphate 7, 8-8, 9-Dihydrolase | Formamidopyrimidine nucleoside triphosphate + H2O -> 2,5-Diaminopyrimidine nucleoside triphosphate + Formate + H+ | cytosol | 3.5.4.16 | SAG0320_RS109920 | -
r0777: GTP 7, 8-8, 9-Dihydrolase | 2,5-Diaminopyrimidine nucleoside triphosphate -> 2,5-Diamino-6-(5-triphosphoryl-3,4-trihydroxy-2-oxopentyl)- amino-4-oxopyrimidine | cytosol | 3.5.4.16 | SAG0320_RS109920 | -
r0708: 2-Amino-4-Hydroxy-6- (Erythro-1, 2, 3-Trihydroxypropyl) Dihydropteridine Triphosphate 7, 8-8, 9-Dihydrolase | 7,8-dihydroneopterin 3-triphosphate(4-) + H2O -> 2,5-Diamino-6-(5-triphosphoryl-3,4-trihydroxy-2-oxopentyl)- amino-4-oxopyrimidine | cytosol | 3.5.4.16 | SAG0320_RS109920 | -

Genes: fmt, SAG0320_RS114100, 1154911.3.1341_22.peg, 1154911.3.702_21.peg, QOR44_RS06790, WP_000200433.1, SAG0320_RS118815, WP_000358407.1, QOR44_RS06445, 1154911.3.70_12.peg, 1154911.3.1897_11_19.peg, 1154911.3.1894_7.peg, WP_000690163.1, SAG0320_RS109925, aroA, 1154911.3.1895.peg, SAG0320_RS116000, WP_000686116.1, WP_000222112.1, SAG0320_RS109915, WP_000412417.1, SAG0320_RS114475, SAG0320_RS110210, WP_000845307.1, 1154911.3.1893.peg, SAG0320_RS118615, SAG0320_RS115530, SAG0320_RS109920